Cofactor and Prosthetic Group Biosynthesis in an organism or community that the file does not name
Subsystem of ModelinRefCondition_pppg9 (SystemsBioinformatics/cbmpy), a genome-scale metabolic model of an organism or community that the file does not name. It holds 67 reactions.
The model file names no subsystems; reactions are grouped by the subsystem or pathway that their identifiers have in BiGG, VMH, KEGG or MetaCyc, so a group may be only a fragment of its pathway.

reaction | equation | compartment | EC | gene rule | PMID
thiamine kinase | ATP + Thiamin → ADP + H+ + Thiamin monophosphate | cytosol | 2.7.1.89 | - | -
4-amino-4-deoxychorismate synthase | L-Glutamine + chorismate → L-Glutamate + 4-amino-4-deoxychorismate | cytosol | 2.6.1.85 | - | -
4-aminobenzoate synthase | 4-amino-4-deoxychorismate → H+ + Pyruvate + 4-Aminobenzoate | cytosol | 4.1.3.38 | - | -
1-deoxy-D-xylulose 5-phosphate synthase | H+ + Pyruvate + Glyceraldehyde 3-phosphate → CO2 + 1-deoxy-D-xylulose 5-phosphate | cytosol | 2.2.1.7 | - | -
thiazole phosphate synthesis | ATP + L-Cysteine + 1-deoxy-D-xylulose 5-phosphate + L-Tyrosine → H+ + CO2 + H2O + Diphosphate + AMP + L-Alanine + 4-Hydroxy-benzyl alcohol + 4-Methyl-5-(2-phosphoethyl)-thiazole | cytosol | - | - | -
thiamine-phosphate diphosphorylase | H+ + 4-Methyl-5-(2-phosphoethyl)-thiazole + 2-Methyl-4-amino-5-hydroxymethylpyrimidine diphosphate → Diphosphate + Thiamin monophosphate | cytosol | 2.5.1.3 | - | -
8-amino-7-oxononanoate synthase | H+ + L-Alanine + Pimeloyl-CoA ⇌ CO2 + CoA + 8-Amino-7-oxononanoate | cytosol | 2.3.1.47 | - | -
Pyridoxine 5'-phosphate synthase | NAD+ + 1-deoxy-D-xylulose 5-phosphate + O-Phospho-4-hydroxy-L-threonine → H+ + NADH + CO2 + 2 H2O + Phosphate + Pyridoxine 5'-phosphate | cytosol | - | - | -
1-deoxy-D-xylulose reductoisomerase | H+ + NADPH + 1-deoxy-D-xylulose 5-phosphate → NADP+ + 2-C-methyl-D-erythritol 4-phosphate | cytosol | 1.1.1.267 | - | -
2-C-methyl-D-erythritol 4-phosphate cytidylyltransferase | H+ + CTP + 2-C-methyl-D-erythritol 4-phosphate → Diphosphate + 4-(cytidine 5'-diphospho)-2-C-methyl-D-erythritol | cytosol | 2.7.7.60 | - | -
4-(cytidine 5'-diphospho)-2-C-methyl-D-erythritol kinase | ATP + 4-(cytidine 5'-diphospho)-2-C-methyl-D-erythritol → ADP + H+ + 2-phospho-4-(cytidine 5'-diphospho)-2-C-methyl-D-erythritol | cytosol | 2.7.1.148 | - | -
2-C-methyl-D-erythritol 2,4-cyclodiphosphate synthase | 2-phospho-4-(cytidine 5'-diphospho)-2-C-methyl-D-erythritol → CMP + 2-C-methyl-D-erythritol 2,4-cyclodiphosphate | cytosol | 4.6.1.12 | - | -
Glutamyl-tRNA synthetase | ATP + L-Glutamate + tRNA (Glu) → Diphosphate + AMP + L-Glutamyl-tRNA(Glu) | cytosol | 6.1.1, 6.1.1.17, 6.1.1.24 | - | -
glutamyl-tRNA reductase | H+ + NADPH + L-Glutamyl-tRNA(Glu) → NADP+ + L-Glutamate 1-semialdehyde + tRNA (Glu) | cytosol | 1.2.1.70 | - | -
gamma-glutamylcysteine synthetase | ATP + L-Glutamate + L-Cysteine → ADP + H+ + Phosphate + gamma-L-Glutamyl-L-cysteine | cytosol | 6.3.2.2 | - | -
glutathione synthetase | ATP + Glycine + gamma-L-Glutamyl-L-cysteine → ADP + H+ + Phosphate + Reduced glutathione | cytosol | 6.3.2.3 | - | -
dihydrofolate synthase | ATP + L-Glutamate + Dihydropteroate → ADP + H+ + Phosphate + 7,8-Dihydrofolate | cytosol | 6.3.2.12, 6.3.2.17 | - | -
dihydrofolate reductase | H+ + NADPH + 7,8-Dihydrofolate ⇌ NADP+ + 5,6,7,8-Tetrahydrofolate | cytosol | 1.5.1.3 | - | -
aspartate 1-decarboxylase | H+ + L-Aspartate → CO2 + beta-Alanine | cytosol | 4.1.1.11, 4.1.1.15 | - | -
pantothenate synthase | ATP + beta-Alanine + (R)-Pantoate → H+ + Diphosphate + AMP + (R)-Pantothenate | cytosol | 6.3.2.1 | - | -
pantothenate kinase | ATP + (R)-Pantothenate → ADP + H+ + D-4'-Phosphopantothenate | cytosol | 2.7.1.33 | - | -
dephospho-CoA kinase | ATP + Dephospho-CoA → ADP + H+ + CoA | cytosol | 2.7.1.24 | - | -
isochorismate synthase | chorismate ⇌ Isochorismate | cytosol | 5.4.4.2 | - | -
2-succinyl-6-hydroxy-2,4-cyclohexadiene 1-carboxylate synthase | Isochorismate + Succinate semialdehyde-thiamin diphosphate anion → Pyruvate + Thiamine diphosphate + 2-Succinyl-6-hydroxy-2,4-cyclohexadiene-1-carboxylate | cytosol | - | - | -
O-succinylbenzoate-CoA synthase | 2-Succinyl-6-hydroxy-2,4-cyclohexadiene-1-carboxylate → H2O + o-Succinylbenzoate | cytosol | 4.2.1.113 | - | -
o-succinylbenzoate-CoA ligase | ATP + CoA + o-Succinylbenzoate → Diphosphate + AMP + O-Succinylbenzoyl-CoA | cytosol | 6.2.1.26 | - | -
naphthoate synthase | O-Succinylbenzoyl-CoA → CoA + 1,4-Dihydroxy-2-naphthoate | cytosol | 4.1.3.36 | - | -
2-oxoglutarate decarboxylase | H+ + 2-Oxoglutarate + Thiamine diphosphate → CO2 + Succinate semialdehyde-thiamin diphosphate anion | cytosol | 4.1.1.71 | - | -
nicotinamide-nucleotide adenylyltransferase | ATP + H+ + NMN → NAD+ + Diphosphate | cytosol | 2.7.7.1, 2.7.7.18 | - | -
Biotin synthase | S-Adenosyl-L-methionine + Dethiobiotin + Sulfur → H+ + Biotin + 5'-Deoxyadenosine + L-Methionine | cytosol | 2.8.1.6 | - | -
isopentenyl-diphosphate D-isomerase | Isopentenyl diphosphate ⇌ Dimethylallyl diphosphate | cytosol | 5.3.3.2 | - | -
dimethylallyltranstransferase | Dimethylallyl diphosphate + Isopentenyl diphosphate → Diphosphate + Geranyl diphosphate | cytosol | 2.5.1.1 | - | -
geranyltranstransferase | Isopentenyl diphosphate + Geranyl diphosphate → Diphosphate + Farnesyl diphosphate | cytosol | 2.5.1.10 | - | -
Heme O synthase | H2O + Protoheme + Farnesyl diphosphate → Diphosphate + Heme O | cytosol | 2.5.1.- | - | -
Heme A synthase | H2O + Heme O → 4 H+ + Heme A | cytosol | 1.3 | - | -
Adenosyl cobinamide phosphate guanyltransferase | H+ + Adenosyl cobinamide phosphate + GTP → Adenosine-GDP-cobinamide + Diphosphate | cytosol | 2.7.7.62 | - | -
Adenosylcobalamin 5'-phosphate synthase | Adenosine-GDP-cobinamide + N1-(alpha-D-ribosyl)-5,6-dimethylbenzimidazole → H+ + Adenosylcobalamin + GMP | cytosol | 2.7.8.26 | - | -
NAD nucleosidase | NAD+ + H2O → H+ + ADPribose + Nicotinamide | cytosol | 3.2.2.5, 3.2.2.6, 3.5.1.- | - | -
L-aspartate oxidase | O2 + L-Aspartate → H+ + Hydrogen peroxide + Iminoaspartate | cytosol | 1.4.3.16 | - | -
quinolinate synthase | Iminoaspartate + Dihydroxyacetone phosphate → 2 H2O + Phosphate + Quinolinate | cytosol | 2.5.1.72 | - | -
nicotinate-nucleotide diphosphorylase (carboxylating) | 2 H+ + 5-Phospho-alpha-D-ribose 1-diphosphate + Quinolinate → CO2 + Diphosphate + Nicotinate D-ribonucleotide | cytosol | 2.4.2.19 | - | -
5-amino-6-(5-phosphoribosylamino)uracil reductase | H+ + NADPH + 5-Amino-6-(5'-phosphoribosylamino)uracil → NADP+ + 5-Amino-6-(5'-phosphoribitylamino)uracil | cytosol | 1.1.1.193 | - | -
pyrimidine phosphatase | H2O + 5-Amino-6-(5'-phosphoribitylamino)uracil → Phosphate + 4-(1-D-Ribitylamino)-5-aminouracil | cytosol | 3.1.3.-, 3.1.3.104 | - | -
riboflavin synthase | 3,4-dihydroxy-2-butanone 4-phosphate + 4-(1-D-Ribitylamino)-5-aminouracil → 2 H2O + Phosphate + 6,7-Dimethyl-8-(1-D-ribityl)lumazine | cytosol | 2.5.1.78, 2.5.1.9 | - | -
riboflavin synthase(b) | 2 6,7-Dimethyl-8-(1-D-ribityl)lumazine → Riboflavin + 4-(1-D-Ribitylamino)-5-aminouracil | cytosol | 2.5.1.9 | - | -
riboflavin kinase | ATP + Riboflavin → ADP + H+ + FMN | cytosol | 2.7.1.26 | - | -
FMN adenylyltransferase | ATP + H+ + FMN → Diphosphate + FAD | cytosol | 2.7.7.2 | - | -
3,4-Dihydroxy-2-butanone-4-phosphate synthase | D-Ribulose 5-phosphate → H+ + 3,4-dihydroxy-2-butanone 4-phosphate + Formate | cytosol | 4.1.99.12 | - | -
phosphopantothenoylcysteine decarboxylase | H+ + N-((R)-4-Phosphopantothenoyl)-L-cysteine → CO2 + Pantetheine 4'-phosphate | cytosol | 4.1.1.36 | - | -
3-methyl-2-oxobutanoate hydroxymethyltransferase | H2O + 3-Methyl-2-oxobutanoate + 5,10-Methylenetetrahydrofolate → 5,6,7,8-Tetrahydrofolate + 2-Dehydropantoate | cytosol | 2.1.2.11 | - | -
2-dehydropantoate 2-reductase | H+ + NADPH + 2-Dehydropantoate → NADP+ + (R)-Pantoate | cytosol | 1.1.1.169 | - | -
porphobilinogen synthase | 2 5-Amino-4-oxopentanoate → H+ + 2 H2O + Porphobilinogen | cytosol | 4.2.1.24 | - | -
hydroxymethylbilane synthase | H2O + 4 Porphobilinogen → 4 Ammonium + Hydroxymethylbilane | cytosol | 2.5.1.61, 4.3.1.8 | - | -
uroporphyrinogen-III synthase | Hydroxymethylbilane → H2O + Uroporphyrinogen III | cytosol | 4.2.1.75 | - | -
uroporphyrinogen methyltransferase | 2 S-Adenosyl-L-methionine + Uroporphyrinogen III → H+ + 2 S-Adenosyl-L-homocysteine + dihydrosirohydrochlorin | cytosol | 2.1.1.107 | - | -
uroporphyrinogen decarboxylase (uroporphyrinogen III) | 4 H+ + Uroporphyrinogen III → 4 CO2 + Coproporphyrinogen III | cytosol | 4.1.1.37 | - | -
coproporphyrinogen oxidase (O2 required) | 2 H+ + O2 + Coproporphyrinogen III → 2 CO2 + 2 H2O + Protoporphyrinogen IX | cytosol | 1.3.3.3 | - | -
protoporphyrinogen oxidase (aerobic) | 1.5 O2 + Protoporphyrinogen IX → 3 H2O + Protoporphyrin | cytosol | 1.3.3.4 | - | -
Ferrochelatase | Fe2+ + Protoporphyrin → 2 H+ + Protoheme | cytosol | 4.99.1.1 | - | -
Oxygen Independent coproporphyrinogen-III oxidase | 2 S-Adenosyl-L-methionine + Coproporphyrinogen III → 2 CO2 + 2 5'-Deoxyadenosine + 2 L-Methionine + Protoporphyrinogen IX | cytosol | 1.3.98.3, 1.3.99.22 | - | -
pyridoxamine 5'-phosphate oxidase | O2 + H2O + Pyridoxamine 5'-phosphate → Ammonium + Hydrogen peroxide + Pyridoxal 5'-phosphate | cytosol | 1.4.3.5 | - | -
Octaprenyl-hydroxybenzoate decarboxylase | H+ + 3-Octaprenyl-4-hydroxybenzoate → CO2 + 2-Octaprenylphenol | cytosol | 4.1.1.98 | - | -
NAD kinase | ATP + NAD+ → ADP + H+ + NADP+ | cytosol | 2.7.1.23 | - | -
adenosylcobyric acid synthase (glutamine-hydrolysing) | 4 ATP + 4 H2O + Adenosyl cobyrinate diamide + 4 L-Glutamine → 4 ADP + 4 H+ + 4 Phosphate + 4 L-Glutamate + Adenosyl cobyrinate hexaamide, Adenosylcobyric acid | cytosol | 6.3.5.10 | - | -
GTP cyclohydrolase I | H2O + GTP → H+ + Formate + 2-Amino-4-hydroxy-6-(erythro-1,2,3-trihydroxypropyl)dihydropteridine triphosphate | cytosol | 3.5.4.16 | - | -
Dihydroneopterin triphosphate pyrophosphatase | H2O + 2-Amino-4-hydroxy-6-(erythro-1,2,3-trihydroxypropyl)dihydropteridine triphosphate → H+ + Diphosphate + Dihydroneopterin monophosphate | cytosol | 3.6.1.67 | - | -
Dihydroneopterin monophosphate dephosphorylase | H2O + Dihydroneopterin monophosphate → Phosphate + Dihydroneopterin | cytosol | 3.6.1, 3.6.1.- | - | -